Transport [ce, erm] in Saccharomyces cerevisiae S288C
Subsystem of The Consensus Genome-Scale Metabolic Model of Yeast (hongzhonglu/digital_cell_course), a genome-scale metabolic model of Saccharomyces cerevisiae S288C. It holds 60 reactions and 2 genes.

1. 1-phosphatidyl-1D-myo-inositol (1-16:0, 2-16:1) transport, ER membrane-cell envelope
   1-phosphatidyl-1D-myo-inositol (1-16:0, 2-16:1) [endoplasmic reticulum membrane] <-> 1-phosphatidyl-1D-myo-inositol (1-16:0, 2-16:1) [cell envelope]

2. 1-phosphatidyl-1D-myo-inositol (1-16:1, 2-16:1) transport, ER membrane-cell envelope
   1-phosphatidyl-1D-myo-inositol (1-16:1, 2-16:1) [endoplasmic reticulum membrane] <-> 1-phosphatidyl-1D-myo-inositol (1-16:1, 2-16:1) [cell envelope]

3. 1-phosphatidyl-1D-myo-inositol (1-18:0, 2-16:1) transport, ER membrane-cell envelope
   1-phosphatidyl-1D-myo-inositol (1-18:0, 2-16:1) [endoplasmic reticulum membrane] <-> 1-phosphatidyl-1D-myo-inositol (1-18:0, 2-16:1) [cell envelope]

4. 1-phosphatidyl-1D-myo-inositol (1-18:1, 2-16:1) transport, ER membrane-cell envelope
   1-phosphatidyl-1D-myo-inositol (1-18:1, 2-16:1) [endoplasmic reticulum membrane] <-> 1-phosphatidyl-1D-myo-inositol (1-18:1, 2-16:1) [cell envelope]

5. 1-phosphatidyl-1D-myo-inositol (1-16:0, 2-18:1) transport, ER membrane-cell envelope
   1-phosphatidyl-1D-myo-inositol (1-16:0, 2-18:1) [endoplasmic reticulum membrane] <-> 1-phosphatidyl-1D-myo-inositol (1-16:0, 2-18:1) [cell envelope]

6. 1-phosphatidyl-1D-myo-inositol (1-16:1, 2-18:1) transport, ER membrane-cell envelope
   1-phosphatidyl-1D-myo-inositol (1-16:1, 2-18:1) [endoplasmic reticulum membrane] <-> 1-phosphatidyl-1D-myo-inositol (1-16:1, 2-18:1) [cell envelope]

7. 1-phosphatidyl-1D-myo-inositol (1-18:0, 2-18:1) transport, ER membrane-cell envelope
   1-phosphatidyl-1D-myo-inositol (1-18:0, 2-18:1) [endoplasmic reticulum membrane] <-> 1-phosphatidyl-1D-myo-inositol (1-18:0, 2-18:1) [cell envelope]

8. 1-phosphatidyl-1D-myo-inositol (1-18:1, 2-18:1) transport, ER membrane-cell envelope
   1-phosphatidyl-1D-myo-inositol (1-18:1, 2-18:1) [endoplasmic reticulum membrane] <-> 1-phosphatidyl-1D-myo-inositol (1-18:1, 2-18:1) [cell envelope]

9. phosphatidylcholine (1-16:0, 2-16:1) transport, ER membrane-cell envelope
   phosphatidylcholine (1-16:0, 2-16:1) [endoplasmic reticulum membrane] <-> phosphatidylcholine (1-16:0, 2-16:1) [cell envelope]

10. phosphatidylcholine (1-16:1, 2-16:1) transport, ER membrane-cell envelope
   phosphatidylcholine (1-16:1, 2-16:1) [endoplasmic reticulum membrane] <-> phosphatidylcholine (1-16:1, 2-16:1) [cell envelope]

11. phosphatidylcholine (1-18:0, 2-16:1) transport, ER membrane-cell envelope
   phosphatidylcholine (1-18:0, 2-16:1) [endoplasmic reticulum membrane] <-> phosphatidylcholine (1-18:0, 2-16:1) [cell envelope]

12. phosphatidylcholine (1-18:1, 2-16:1) transport, ER membrane-cell envelope
   phosphatidylcholine (1-18:1, 2-16:1) [endoplasmic reticulum membrane] <-> phosphatidylcholine (1-18:1, 2-16:1) [cell envelope]

13. phosphatidylcholine (1-16:0, 2-18:1) transport, ER membrane-cell envelope
   phosphatidylcholine (1-16:0, 2-18:1) [endoplasmic reticulum membrane] <-> phosphatidylcholine (1-16:0, 2-18:1) [cell envelope]

14. phosphatidylcholine (1-16:1, 2-18:1) transport, ER membrane-cell envelope
   phosphatidylcholine (1-16:1, 2-18:1) [endoplasmic reticulum membrane] <-> phosphatidylcholine (1-16:1, 2-18:1) [cell envelope]

15. phosphatidylcholine (1-18:0, 2-18:1) transport, ER membrane-cell envelope
   phosphatidylcholine (1-18:0, 2-18:1) [endoplasmic reticulum membrane] <-> phosphatidylcholine (1-18:0, 2-18:1) [cell envelope]

16. phosphatidylcholine (1-18:1, 2-18:1) transport, ER membrane-cell envelope
   phosphatidylcholine (1-18:1, 2-18:1) [endoplasmic reticulum membrane] <-> phosphatidylcholine (1-18:1, 2-18:1) [cell envelope]

17. phosphatidylethanolamine (1-16:0, 2-16:1) transport, ER membrane-cell envelope
   phosphatidylethanolamine (1-16:0, 2-16:1) [endoplasmic reticulum membrane] <-> phosphatidylethanolamine (1-16:0, 2-16:1) [cell envelope]
   Genes: DRS2 [YAL026C]

18. phosphatidylethanolamine (1-16:1, 2-16:1) transport, ER membrane-cell envelope
   phosphatidylethanolamine (1-16:1, 2-16:1) [endoplasmic reticulum membrane] <-> phosphatidylethanolamine (1-16:1, 2-16:1) [cell envelope]
   Genes: DRS2 [YAL026C]

19. phosphatidylethanolamine (1-18:0, 2-16:1) transport, ER membrane-cell envelope
   phosphatidylethanolamine (1-18:0, 2-16:1) [endoplasmic reticulum membrane] <-> phosphatidylethanolamine (1-18:0, 2-16:1) [cell envelope]
   Genes: DRS2 [YAL026C]

20. phosphatidylethanolamine (1-18:1, 2-16:1) transport, ER membrane-cell envelope
   phosphatidylethanolamine (1-18:1, 2-16:1) [endoplasmic reticulum membrane] <-> phosphatidylethanolamine (1-18:1, 2-16:1) [cell envelope]
   Genes: DRS2 [YAL026C]

21. phosphatidylethanolamine (1-16:0, 2-18:1) transport, ER membrane-cell envelope
   phosphatidylethanolamine (1-16:0, 2-18:1) [endoplasmic reticulum membrane] <-> phosphatidylethanolamine (1-16:0, 2-18:1) [cell envelope]
   Genes: DRS2 [YAL026C]

22. phosphatidylethanolamine (1-16:1, 2-18:1) transport, ER membrane-cell envelope
   phosphatidylethanolamine (1-16:1, 2-18:1) [endoplasmic reticulum membrane] <-> phosphatidylethanolamine (1-16:1, 2-18:1) [cell envelope]
   Genes: DRS2 [YAL026C]

23. phosphatidylethanolamine (1-18:0, 2-18:1) transport, ER membrane-cell envelope
   phosphatidylethanolamine (1-18:0, 2-18:1) [endoplasmic reticulum membrane] <-> phosphatidylethanolamine (1-18:0, 2-18:1) [cell envelope]
   Genes: DRS2 [YAL026C]

24. phosphatidylethanolamine (1-18:1, 2-18:1) transport, ER membrane-cell envelope
   phosphatidylethanolamine (1-18:1, 2-18:1) [endoplasmic reticulum membrane] <-> phosphatidylethanolamine (1-18:1, 2-18:1) [cell envelope]
   Genes: DRS2 [YAL026C]

25. phosphatidyl-L-serine (1-16:0, 2-16:1) transport, ER membrane-cell envelope
   phosphatidyl-L-serine (1-16:0, 2-16:1) [endoplasmic reticulum membrane] <-> phosphatidyl-L-serine (1-16:0, 2-16:1) [cell envelope]
   Genes: NEO1 [YIL048W]

26. phosphatidyl-L-serine (1-16:1, 2-16:1) transport, ER membrane-cell envelope
   phosphatidyl-L-serine (1-16:1, 2-16:1) [endoplasmic reticulum membrane] <-> phosphatidyl-L-serine (1-16:1, 2-16:1) [cell envelope]
   Genes: NEO1 [YIL048W]

27. phosphatidyl-L-serine (1-18:0, 2-16:1) transport, ER membrane-cell envelope
   phosphatidyl-L-serine (1-18:0, 2-16:1) [endoplasmic reticulum membrane] <-> phosphatidyl-L-serine (1-18:0, 2-16:1) [cell envelope]
   Genes: NEO1 [YIL048W]

28. phosphatidyl-L-serine (1-18:1, 2-16:1) transport, ER membrane-cell envelope
   phosphatidyl-L-serine (1-18:1, 2-16:1) [endoplasmic reticulum membrane] <-> phosphatidyl-L-serine (1-18:1, 2-16:1) [cell envelope]
   Genes: NEO1 [YIL048W]

29. phosphatidyl-L-serine (1-16:0, 2-18:1) transport, ER membrane-cell envelope
   phosphatidyl-L-serine (1-16:0, 2-18:1) [endoplasmic reticulum membrane] <-> phosphatidyl-L-serine (1-16:0, 2-18:1) [cell envelope]
   Genes: NEO1 [YIL048W]

30. phosphatidyl-L-serine (1-16:1, 2-18:1) transport, ER membrane-cell envelope
   phosphatidyl-L-serine (1-16:1, 2-18:1) [endoplasmic reticulum membrane] <-> phosphatidyl-L-serine (1-16:1, 2-18:1) [cell envelope]
   Genes: NEO1 [YIL048W]

31. phosphatidyl-L-serine (1-18:0, 2-18:1) transport, ER membrane-cell envelope
   phosphatidyl-L-serine (1-18:0, 2-18:1) [endoplasmic reticulum membrane] <-> phosphatidyl-L-serine (1-18:0, 2-18:1) [cell envelope]
   Genes: NEO1 [YIL048W]

32. phosphatidyl-L-serine (1-18:1, 2-18:1) transport, ER membrane-cell envelope
   phosphatidyl-L-serine (1-18:1, 2-18:1) [endoplasmic reticulum membrane] <-> phosphatidyl-L-serine (1-18:1, 2-18:1) [cell envelope]
   Genes: NEO1 [YIL048W]

33. lignoceric acid transport, cell envelope-ER membrane
   lignoceric acid [cell envelope] <-> lignoceric acid [endoplasmic reticulum membrane]
   MetaNetX MNXR128298

34. cerotic acid transport, cell envelope-ER membrane
   cerotic acid [cell envelope] <-> cerotic acid [endoplasmic reticulum membrane]
   MetaNetX MNXR136128

35. phosphatidate (1-16:0, 2-16:1) transport, cell envelope-ER membrane
   phosphatidate (1-16:0, 2-16:1) [cell envelope] <-> phosphatidate (1-16:0, 2-16:1) [endoplasmic reticulum membrane]

36. phosphatidate (1-16:1, 2-16:1) transport, cell envelope-ER membrane
   phosphatidate (1-16:1, 2-16:1) [cell envelope] <-> phosphatidate (1-16:1, 2-16:1) [endoplasmic reticulum membrane]

37. phosphatidate (1-18:0, 2-16:1) transport, cell envelope-ER membrane
   phosphatidate (1-18:0, 2-16:1) [cell envelope] <-> phosphatidate (1-18:0, 2-16:1) [endoplasmic reticulum membrane]

38. phosphatidate (1-18:1, 2-16:1) transport, cell envelope-ER membrane
   phosphatidate (1-18:1, 2-16:1) [cell envelope] <-> phosphatidate (1-18:1, 2-16:1) [endoplasmic reticulum membrane]

39. phosphatidate (1-16:0, 2-18:1) transport, cell envelope-ER membrane
   phosphatidate (1-16:0, 2-18:1) [cell envelope] <-> phosphatidate (1-16:0, 2-18:1) [endoplasmic reticulum membrane]

40. phosphatidate (1-16:1, 2-18:1) transport, cell envelope-ER membrane
   phosphatidate (1-16:1, 2-18:1) [cell envelope] <-> phosphatidate (1-16:1, 2-18:1) [endoplasmic reticulum membrane]

41. phosphatidate (1-18:0, 2-18:1) transport, cell envelope-ER membrane
   phosphatidate (1-18:0, 2-18:1) [cell envelope] <-> phosphatidate (1-18:0, 2-18:1) [endoplasmic reticulum membrane]

42. phosphatidate (1-18:1, 2-18:1) transport, cell envelope-ER membrane
   phosphatidate (1-18:1, 2-18:1) [cell envelope] <-> phosphatidate (1-18:1, 2-18:1) [endoplasmic reticulum membrane]

43. 1-phosphatidyl-1D-myo-inositol 4-phosphate (1-16:0, 2-16:1) transport, cell envelope-ER membrane
   1-phosphatidyl-1D-myo-inositol 4-phosphate (1-16:0, 2-16:1) [cell envelope] <-> 1-phosphatidyl-1D-myo-inositol 4-phosphate (1-16:0, 2-16:1) [endoplasmic reticulum membrane]

44. 1-phosphatidyl-1D-myo-inositol 4-phosphate (1-16:1, 2-16:1) transport, cell envelope-ER membrane
   1-phosphatidyl-1D-myo-inositol 4-phosphate (1-16:1, 2-16:1) [cell envelope] <-> 1-phosphatidyl-1D-myo-inositol 4-phosphate (1-16:1, 2-16:1) [endoplasmic reticulum membrane]

45. 1-phosphatidyl-1D-myo-inositol 4-phosphate (1-18:0, 2-16:1) transport, cell envelope-ER membrane
   1-phosphatidyl-1D-myo-inositol 4-phosphate (1-18:0, 2-16:1) [cell envelope] <-> 1-phosphatidyl-1D-myo-inositol 4-phosphate (1-18:0, 2-16:1) [endoplasmic reticulum membrane]

46. 1-phosphatidyl-1D-myo-inositol 4-phosphate (1-18:1, 2-16:1) transport, cell envelope-ER membrane
   1-phosphatidyl-1D-myo-inositol 4-phosphate (1-18:1, 2-16:1) [cell envelope] <-> 1-phosphatidyl-1D-myo-inositol 4-phosphate (1-18:1, 2-16:1) [endoplasmic reticulum membrane]

47. 1-phosphatidyl-1D-myo-inositol 4-phosphate (1-16:0, 2-18:1) transport, cell envelope-ER membrane
   1-phosphatidyl-1D-myo-inositol 4-phosphate (1-16:0, 2-18:1) [cell envelope] <-> 1-phosphatidyl-1D-myo-inositol 4-phosphate (1-16:0, 2-18:1) [endoplasmic reticulum membrane]

48. 1-phosphatidyl-1D-myo-inositol 4-phosphate (1-16:1, 2-18:1) transport, cell envelope-ER membrane
   1-phosphatidyl-1D-myo-inositol 4-phosphate (1-16:1, 2-18:1) [cell envelope] <-> 1-phosphatidyl-1D-myo-inositol 4-phosphate (1-16:1, 2-18:1) [endoplasmic reticulum membrane]

49. 1-phosphatidyl-1D-myo-inositol 4-phosphate (1-18:0, 2-18:1) transport, cell envelope-ER membrane
   1-phosphatidyl-1D-myo-inositol 4-phosphate (1-18:0, 2-18:1) [cell envelope] <-> 1-phosphatidyl-1D-myo-inositol 4-phosphate (1-18:0, 2-18:1) [endoplasmic reticulum membrane]

50. 1-phosphatidyl-1D-myo-inositol 4-phosphate (1-18:1, 2-18:1) transport, cell envelope-ER membrane
   1-phosphatidyl-1D-myo-inositol 4-phosphate (1-18:1, 2-18:1) [cell envelope] <-> 1-phosphatidyl-1D-myo-inositol 4-phosphate (1-18:1, 2-18:1) [endoplasmic reticulum membrane]

51. 1-phosphatidyl-1D-myo-inositol 4,5-bisphosphate (1-16:0, 2-16:1) transport, cell envelope-ER membrane
   1-phosphatidyl-1D-myo-inositol 4,5-bisphosphate (1-16:0, 2-16:1) [cell envelope] <-> 1-phosphatidyl-1D-myo-inositol 4,5-bisphosphate (1-16:0, 2-16:1) [endoplasmic reticulum membrane]

52. 1-phosphatidyl-1D-myo-inositol 4,5-bisphosphate (1-16:1, 2-16:1) transport, cell envelope-ER membrane
   1-phosphatidyl-1D-myo-inositol 4,5-bisphosphate (1-16:1, 2-16:1) [cell envelope] <-> 1-phosphatidyl-1D-myo-inositol 4,5-bisphosphate (1-16:1, 2-16:1) [endoplasmic reticulum membrane]

53. 1-phosphatidyl-1D-myo-inositol 4,5-bisphosphate (1-18:0, 2-16:1) transport, cell envelope-ER membrane
   1-phosphatidyl-1D-myo-inositol 4,5-bisphosphate (1-18:0, 2-16:1) [cell envelope] <-> 1-phosphatidyl-1D-myo-inositol 4,5-bisphosphate (1-18:0, 2-16:1) [endoplasmic reticulum membrane]

54. 1-phosphatidyl-1D-myo-inositol 4,5-bisphosphate (1-18:1, 2-16:1) transport, cell envelope-ER membrane
   1-phosphatidyl-1D-myo-inositol 4,5-bisphosphate (1-18:1, 2-16:1) [cell envelope] <-> 1-phosphatidyl-1D-myo-inositol 4,5-bisphosphate (1-18:1, 2-16:1) [endoplasmic reticulum membrane]

55. 1-phosphatidyl-1D-myo-inositol 4,5-bisphosphate (1-16:0, 2-18:1) transport, cell envelope-ER membrane
   1-phosphatidyl-1D-myo-inositol 4,5-bisphosphate (1-16:0, 2-18:1) [cell envelope] <-> 1-phosphatidyl-1D-myo-inositol 4,5-bisphosphate (1-16:0, 2-18:1) [endoplasmic reticulum membrane]

56. 1-phosphatidyl-1D-myo-inositol 4,5-bisphosphate (1-16:1, 2-18:1) transport, cell envelope-ER membrane
   1-phosphatidyl-1D-myo-inositol 4,5-bisphosphate (1-16:1, 2-18:1) [cell envelope] <-> 1-phosphatidyl-1D-myo-inositol 4,5-bisphosphate (1-16:1, 2-18:1) [endoplasmic reticulum membrane]

57. 1-phosphatidyl-1D-myo-inositol 4,5-bisphosphate (1-18:0, 2-18:1) transport, cell envelope-ER membrane
   1-phosphatidyl-1D-myo-inositol 4,5-bisphosphate (1-18:0, 2-18:1) [cell envelope] <-> 1-phosphatidyl-1D-myo-inositol 4,5-bisphosphate (1-18:0, 2-18:1) [endoplasmic reticulum membrane]

58. 1-phosphatidyl-1D-myo-inositol 4,5-bisphosphate (1-18:1, 2-18:1) transport, cell envelope-ER membrane
   1-phosphatidyl-1D-myo-inositol 4,5-bisphosphate (1-18:1, 2-18:1) [cell envelope] <-> 1-phosphatidyl-1D-myo-inositol 4,5-bisphosphate (1-18:1, 2-18:1) [endoplasmic reticulum membrane]

59. zymosteryl palmitoleate transport, ER membrane-cell envelope
   zymosteryl palmitoleate [endoplasmic reticulum membrane] <-> zymosteryl palmitoleate [cell envelope]

60. zymosteryl oleate transport, ER membrane-cell envelope
   zymosteryl oleate [endoplasmic reticulum membrane] <-> zymosteryl oleate [cell envelope]

Genes: DRS2, NEO1